Cardiolipin Biosynthesis CL(i-14:0/a-13:0/i-13:0/i-17:0)[rac] (SMP0542823)

Organism: Bos taurus
Category: Metabolite Pathway / Metabolic
Propagated by homology from SMP0358672

Summary
Cardiolipin (CL) is an important component of the inner mitochondrial membrane where it constitutes about 20% of the total lipid composition. It is essential for the optimal function of numerous enzymes that are involved in mitochondrial energy metabolism (Wikipedia). Cardiolipin biosynthesis occurs mainly in the mitochondria, but there also exists an alternative synthesis route for CDP-diacylglycerol that takes place in the endoplasmic reticulum. This second route may supplement this pathway. All membrane-localized enzymes are coloured dark green in the image. First, dihydroxyacetone phosphate (or glycerone phosphate) from glycolysis is used by the cytosolic enzyme glycerol-3-phosphate dehydrogenase [NAD(+)] to synthesize sn-glycerol 3-phosphate. Second, the mitochondrial outer membrane enzyme glycerol-3-phosphate acyltransferase esterifies an acyl-group to the sn-1 position of sn-glycerol 3-phosphate to form 1-acyl-sn-glycerol 3-phosphate (lysophosphatidic acid or LPA). Third, the enzyme 1-acyl-sn-glycerol-3-phosphate acyltransferase converts LPA into phosphatidic acid (PA or 1,2-diacyl-sn-glycerol 3-phosphate) by esterifying an acyl-group to the sn-2 position of the glycerol backbone. PA is then transferred to the inner mitochondrial membrane to continue cardiolipin synthesis. Fourth, magnesium-dependent phosphatidate cytidylyltransferase catalyzes the conversion of PA into CDP-diacylglycerol. Fifth, CDP-diacylglycerol--glycerol-3-phosphate 3-phosphatidyltransferase synthesizes phosphatidylglycerophosphate (PGP). Sixth, phosphatidylglycerophosphatase and protein-tyrosine phosphatase dephosphorylates PGP to form phosphatidylglycerol (PG). Last, cardiolipin synthase catalyzes the synthesis of cardiolipin by transferring a phosphatidyl group from a second CDP-diacylglycerol to PG. It requires a divalent metal cation cofactor.

Reactions among these elements
1. Dihydroxyacetone phosphate + NADH => Glycerol 3-phosphate + NAD; catalyst: Glycerol-3-phosphate dehydrogenase [NAD(+)], cytoplasmic (GPD1)
2. Isotetradecanoyl-CoA + Glycerol 3-phosphate => Coenzyme A + LysoPA(i-14:0/0:0); catalyst: Glycerol-3-phosphate acyltransferase
3. LysoPA(i-14:0/0:0) + Anteisotridecanoyl-CoA => PA(i-14:0/a-13:0) + Coenzyme A; catalyst: 1-Acyl-sn-glycerol-3-phosphate acyltransferase epsilon
4. Cytidine triphosphate + PA(i-14:0/a-13:0) => Pyrophosphate + CDP-DG(i-14:0/a-13:0); catalyst: Phosphatidate cytidylyltransferase 2
5. CDP-DG(i-14:0/a-13:0) + Glycerol 3-phosphate => PGP(i-14:0/a-13:0) + Cytidine monophosphate; catalyst: CDP-diacylglycerol--glycerol-3-phosphate 3-phosphatidyltransferase, mitochondrial

Proteins
Glycerol-3-phosphate dehydrogenase [NAD(+)], cytoplasmic (GPD1, Q5EA88); Glycerol-3-phosphate dehydrogenase [NAD(+)], cytoplasmic (GPD1, Q2HJE6); Phosphatidate cytidylyltransferase 2 (CDS2, A0JNC1); CDP-diacylglycerol--glycerol-3-phosphate 3-phosphatidyltransferase, mitochondrial (PGS1, Q2KJ28); Glycerol-3-phosphate acyltransferase; 1-Acyl-sn-glycerol-3-phosphate acyltransferase epsilon; Phosphatidylglycerophosphatase and protein-tyrosine phosphatase 1; Cardiolipin synthase

Genes in the diagram
GPAM, AGPAT4, PTPMT1, CRLS1

Metabolites
Anteisotridecanoyl-CoA; CDP-DG(i-13:0/i-17:0); CDP-DG(i-14:0/a-13:0); Coenzyme A; Cytidine monophosphate; Cytidine triphosphate; Dihydroxyacetone phosphate; Glycerol 3-phosphate; Hydrogen Ion; Isotetradecanoyl-CoA; LysoPA(i-14:0/0:0); NAD; NADH; PA(i-14:0/a-13:0); PG(16:0/16:0); PGP(i-14:0/a-13:0); Phosphate; Pyrophosphate; Water

References
PMID 16305752, PMID 16276094, PMID 19393038